A KEGG organism pathway
Organism: Candidatus Palibaumannia cicadellinicola BGSS (Prokaryotes > Bacteria > other Gammaproteobacteria > Palibaumannia)
The steps and any description are KEGG's general ones. This genome's genes are matched to them by orthology.

Reaction sequence 1:
(1) Acetyl-[acyl-carrier protein] + Malonyl-[acyl-carrier protein] => Acetoacetyl-[acp]. Acetyl-[acyl-carrier protein] + Malonyl-[acyl-carrier protein] <=> Acetoacetyl-[acp] + CO2 + Acyl-carrier protein (R04355, EC 2.3.1.41). Catalysed by 3-oxoacyl-[acyl-carrier-protein] synthase I: IM45_815.
(2) Acetoacetyl-[acp] <=> (3R)-3-Hydroxybutanoyl-[acyl-carrier protein]. (3R)-3-Hydroxybutanoyl-[acyl-carrier protein] + NADP+ <=> Acetoacetyl-[acp] + NADPH + H+ (R04533, EC 1.1.1.100). Catalysed by 3-oxoacyl-[acyl-carrier protein] reductase: IM45_968.
(3) (3R)-3-Hydroxybutanoyl-[acyl-carrier protein] <=> But-2-enoyl-[acyl-carrier protein]. (3R)-3-Hydroxybutanoyl-[acyl-carrier protein] <=> But-2-enoyl-[acyl-carrier protein] + H2O (R04428, EC 4.2.1.59). Catalysed by 3-hydroxyacyl-[acyl-carrier protein] dehydratase / trans-2-decenoyl-[acyl-carrier protein] isomerase: IM45_918; 3-hydroxyacyl-[acyl-carrier-protein] dehydratase: IM45_1187.
(4) But-2-enoyl-[acyl-carrier protein] <=> Butyryl-[acp]. Butyryl-[acp] + NAD+ <=> But-2-enoyl-[acyl-carrier protein] + NADH + H+ (R04429, EC 1.3.1.9). Catalysed by enoyl-[acyl-carrier protein] reductase I: IM45_678. Alternatively: Butyryl-[acp] + NADP+ <=> But-2-enoyl-[acyl-carrier protein] + NADPH + H+ (R04430, EC 1.3.1.10). Catalysed by enoyl-[acyl-carrier protein] reductase I: IM45_678.
(5) Butyryl-[acp] + Malonyl-[acyl-carrier protein] => 3-Oxohexanoyl-[acp]. Butyryl-[acp] + Malonyl-[acyl-carrier protein] <=> 3-Oxohexanoyl-[acp] + CO2 + Acyl-carrier protein (R04952, EC 2.3.1.41). Catalysed by 3-oxoacyl-[acyl-carrier-protein] synthase I: IM45_815.
(6) 3-Oxohexanoyl-[acp] <=> (3R)-3-Hydroxyhexanoyl-[acyl-carrier protein]. (3R)-3-Hydroxyhexanoyl-[acyl-carrier protein] + NADP+ <=> 3-Oxohexanoyl-[acp] + NADPH + H+ (R04953, EC 1.1.1.100). Catalysed by 3-oxoacyl-[acyl-carrier protein] reductase: IM45_968.
(7) (3R)-3-Hydroxyhexanoyl-[acyl-carrier protein] <=> trans-Hex-2-enoyl-[acp]. (3R)-3-Hydroxyhexanoyl-[acyl-carrier protein] <=> trans-Hex-2-enoyl-[acp] + H2O (R04954, EC 4.2.1.59). Catalysed by 3-hydroxyacyl-[acyl-carrier protein] dehydratase / trans-2-decenoyl-[acyl-carrier protein] isomerase: IM45_918; 3-hydroxyacyl-[acyl-carrier-protein] dehydratase: IM45_1187.
(8) trans-Hex-2-enoyl-[acp] <=> Hexanoyl-[acp]. Hexanoyl-[acp] + NAD+ <=> trans-Hex-2-enoyl-[acp] + NADH + H+ (R04955, EC 1.3.1.9). Catalysed by enoyl-[acyl-carrier protein] reductase I: IM45_678. Alternatively: Hexanoyl-[acp] + NADP+ <=> trans-Hex-2-enoyl-[acp] + NADPH + H+ (R04956, EC 1.3.1.10). Catalysed by enoyl-[acyl-carrier protein] reductase I: IM45_678.
(9) Hexanoyl-[acp] + Malonyl-[acyl-carrier protein] => 3-Oxooctanoyl-[acp]. Hexanoyl-[acp] + Malonyl-[acyl-carrier protein] <=> 3-Oxooctanoyl-[acp] + CO2 + Acyl-carrier protein (R04957, EC 2.3.1.41). Catalysed by 3-oxoacyl-[acyl-carrier-protein] synthase I: IM45_815.
(10) 3-Oxooctanoyl-[acp] <=> (3R)-3-Hydroxyoctanoyl-[acyl-carrier protein]. (3R)-3-Hydroxyoctanoyl-[acyl-carrier protein] + NADP+ <=> 3-Oxooctanoyl-[acp] + NADPH + H+ (R04536, EC 1.1.1.100). Catalysed by 3-oxoacyl-[acyl-carrier protein] reductase: IM45_968.
(11) (3R)-3-Hydroxyoctanoyl-[acyl-carrier protein] <=> trans-Oct-2-enoyl-[acp]. (3R)-3-Hydroxyoctanoyl-[acyl-carrier protein] <=> trans-Oct-2-enoyl-[acp] + H2O (R04537, EC 4.2.1.59). Catalysed by 3-hydroxyacyl-[acyl-carrier protein] dehydratase / trans-2-decenoyl-[acyl-carrier protein] isomerase: IM45_918; 3-hydroxyacyl-[acyl-carrier-protein] dehydratase: IM45_1187.
(12) trans-Oct-2-enoyl-[acp] <=> Octanoyl-[acp]. Octanoyl-[acp] + NAD+ <=> trans-Oct-2-enoyl-[acp] + NADH + H+ (R04958, EC 1.3.1.9). Catalysed by enoyl-[acyl-carrier protein] reductase I: IM45_678. Alternatively: Octanoyl-[acp] + NADP+ <=> trans-Oct-2-enoyl-[acp] + NADPH + H+ (R04959, EC 1.3.1.10). Catalysed by enoyl-[acyl-carrier protein] reductase I: IM45_678.
(13) Octanoyl-[acp] + Malonyl-[acyl-carrier protein] => 3-Oxodecanoyl-[acp]. Octanoyl-[acp] + Malonyl-[acyl-carrier protein] <=> 3-Oxodecanoyl-[acp] + CO2 + Acyl-carrier protein (R04960, EC 2.3.1.41). Catalysed by 3-oxoacyl-[acyl-carrier-protein] synthase I: IM45_815.
(14) 3-Oxodecanoyl-[acp] <=> (3R)-3-Hydroxydecanoyl-[acyl-carrier protein]. (3R)-3-Hydroxydecanoyl-[acyl-carrier protein] + NADP+ <=> 3-Oxodecanoyl-[acp] + NADPH (R04534, EC 1.1.1.100). Catalysed by 3-oxoacyl-[acyl-carrier protein] reductase: IM45_968.
(15) (3R)-3-Hydroxydecanoyl-[acyl-carrier protein] <=> trans-Dec-2-enoyl-[acp]. (3R)-3-Hydroxydecanoyl-[acyl-carrier protein] <=> trans-Dec-2-enoyl-[acp] + H2O (R04535, EC 4.2.1.59). Catalysed by 3-hydroxyacyl-[acyl-carrier protein] dehydratase / trans-2-decenoyl-[acyl-carrier protein] isomerase: IM45_918; 3-hydroxyacyl-[acyl-carrier-protein] dehydratase: IM45_1187.
(16) trans-Dec-2-enoyl-[acp] <=> Decanoyl-[acp]. Decanoyl-[acp] + NAD+ <=> trans-Dec-2-enoyl-[acp] + NADH + H+ (R04961, EC 1.3.1.9). Catalysed by enoyl-[acyl-carrier protein] reductase I: IM45_678. Alternatively: Decanoyl-[acp] + NADP+ <=> trans-Dec-2-enoyl-[acp] + NADPH + H+ (R04962, EC 1.3.1.10). Catalysed by enoyl-[acyl-carrier protein] reductase I: IM45_678.
(17) Decanoyl-[acp] + Malonyl-[acyl-carrier protein] => 3-Oxododecanoyl-[acp]. Decanoyl-[acp] + Malonyl-[acyl-carrier protein] <=> 3-Oxododecanoyl-[acp] + CO2 + Acyl-carrier protein (R04963, EC 2.3.1.41). Catalysed by 3-oxoacyl-[acyl-carrier-protein] synthase I: IM45_815.
(18) 3-Oxododecanoyl-[acp] <=> (3R)-3-Hydroxydodecanoyl-[acyl-carrier protein]. (3R)-3-Hydroxydodecanoyl-[acyl-carrier protein] + NADP+ <=> 3-Oxododecanoyl-[acp] + NADPH + H+ (R04964, EC 1.1.1.100). Catalysed by 3-oxoacyl-[acyl-carrier protein] reductase: IM45_968.
(19) (3R)-3-Hydroxydodecanoyl-[acyl-carrier protein] <=> trans-Dodec-2-enoyl-[acp]. (3R)-3-Hydroxydodecanoyl-[acyl-carrier protein] <=> trans-Dodec-2-enoyl-[acp] + H2O (R04965, EC 4.2.1.59). Catalysed by 3-hydroxyacyl-[acyl-carrier protein] dehydratase / trans-2-decenoyl-[acyl-carrier protein] isomerase: IM45_918; 3-hydroxyacyl-[acyl-carrier-protein] dehydratase: IM45_1187.
(20) trans-Dodec-2-enoyl-[acp] <=> Dodecanoyl-[acyl-carrier protein]. Dodecanoyl-[acyl-carrier protein] + NAD+ <=> trans-Dodec-2-enoyl-[acp] + NADH + H+ (R04724, EC 1.3.1.9). Catalysed by enoyl-[acyl-carrier protein] reductase I: IM45_678. Alternatively: Dodecanoyl-[acyl-carrier protein] + NADP+ <=> trans-Dodec-2-enoyl-[acp] + NADPH + H+ (R04725, EC 1.3.1.10). Catalysed by enoyl-[acyl-carrier protein] reductase I: IM45_678.
(21) Dodecanoyl-[acyl-carrier protein] + Malonyl-[acyl-carrier protein] => 3-Oxotetradecanoyl-[acp]. Dodecanoyl-[acyl-carrier protein] + Malonyl-[acyl-carrier protein] <=> 3-Oxotetradecanoyl-[acp] + CO2 + Acyl-carrier protein (R04726, EC 2.3.1.41). Catalysed by 3-oxoacyl-[acyl-carrier-protein] synthase I: IM45_815.
(22) 3-Oxotetradecanoyl-[acp] <=> (3R)-3-Hydroxytetradecanoyl-[acyl-carrier protein]. (3R)-3-Hydroxytetradecanoyl-[acyl-carrier protein] + NADP+ <=> 3-Oxotetradecanoyl-[acp] + NADPH + H+ (R04566, EC 1.1.1.100). Catalysed by 3-oxoacyl-[acyl-carrier protein] reductase: IM45_968.
(23) (3R)-3-Hydroxytetradecanoyl-[acyl-carrier protein] <=> trans-Tetradec-2-enoyl-[acp]. (3R)-3-Hydroxytetradecanoyl-[acyl-carrier protein] <=> trans-Tetradec-2-enoyl-[acp] + H2O (R04568, EC 4.2.1.59). Catalysed by 3-hydroxyacyl-[acyl-carrier protein] dehydratase / trans-2-decenoyl-[acyl-carrier protein] isomerase: IM45_918; 3-hydroxyacyl-[acyl-carrier-protein] dehydratase: IM45_1187.
(24) trans-Tetradec-2-enoyl-[acp] <=> Tetradecanoyl-[acp]. Tetradecanoyl-[acp] + NAD+ <=> trans-Tetradec-2-enoyl-[acp] + NADH + H+ (R04966, EC 1.3.1.9). Catalysed by enoyl-[acyl-carrier protein] reductase I: IM45_678. Alternatively: Tetradecanoyl-[acp] + NADP+ <=> trans-Tetradec-2-enoyl-[acp] + NADPH + H+ (R04967, EC 1.3.1.10). Catalysed by enoyl-[acyl-carrier protein] reductase I: IM45_678.
(25) Tetradecanoyl-[acp] + Malonyl-[acyl-carrier protein] => 3-Oxohexadecanoyl-[acp]. Tetradecanoyl-[acp] + Malonyl-[acyl-carrier protein] <=> 3-Oxohexadecanoyl-[acp] + CO2 + Acyl-carrier protein (R04968, EC 2.3.1.41). Catalysed by 3-oxoacyl-[acyl-carrier-protein] synthase I: IM45_815.
(26) 3-Oxohexadecanoyl-[acp] <=> (3R)-3-Hydroxypalmitoyl-[acyl-carrier protein]. (3R)-3-Hydroxypalmitoyl-[acyl-carrier protein] + NADP+ <=> 3-Oxohexadecanoyl-[acp] + NADPH + H+ (R04543, EC 1.1.1.100). Catalysed by 3-oxoacyl-[acyl-carrier protein] reductase: IM45_968.
(27) (3R)-3-Hydroxypalmitoyl-[acyl-carrier protein] <=> trans-Hexadec-2-enoyl-[acp]. (3R)-3-Hydroxypalmitoyl-[acyl-carrier protein] <=> trans-Hexadec-2-enoyl-[acp] + H2O (R04544, EC 4.2.1.59). Catalysed by 3-hydroxyacyl-[acyl-carrier protein] dehydratase / trans-2-decenoyl-[acyl-carrier protein] isomerase: IM45_918; 3-hydroxyacyl-[acyl-carrier-protein] dehydratase: IM45_1187.
(28) trans-Hexadec-2-enoyl-[acp] <=> Hexadecanoyl-[acp]. Hexadecanoyl-[acp] + NAD+ <=> trans-Hexadec-2-enoyl-[acp] + NADH + H+ (R04969, EC 1.3.1.9). Catalysed by enoyl-[acyl-carrier protein] reductase I: IM45_678. Alternatively: Hexadecanoyl-[acp] + NADP+ <=> trans-Hexadec-2-enoyl-[acp] + NADPH + H+ (R04970, EC 1.3.1.10). Catalysed by enoyl-[acyl-carrier protein] reductase I: IM45_678.

Reaction sequence 2 (genes listed for only part of it):
(1) Acetyl-CoA <=> Malonyl-CoA. ATP + Acetyl-CoA + HCO3- <=> ADP + Orthophosphate + Malonyl-CoA (R00742, EC 6.4.1.2). Catalysed by acetyl-CoA carboxylase, biotin carboxylase subunit: IM45_123; acetyl-CoA carboxylase carboxyl transferase subunit alpha: IM45_1193; acetyl-CoA carboxylase carboxyl transferase subunit beta: IM45_821; acetyl-CoA carboxylase biotin carboxyl carrier protein: IM45_121.
(2) Malonyl-CoA => Malonyl-[acyl-carrier protein]. Malonyl-CoA + Acyl-carrier protein <=> CoA + Malonyl-[acyl-carrier protein] (R01626, EC 2.3.1.39). Catalysed by [acyl-carrier-protein] S-malonyltransferase: IM45_969.
(3) From the substrate of step 1: Acetyl-CoA => Acetyl-[acyl-carrier protein]. Reaction R01624. No gene is listed for this step.
(4) Acetyl-[acyl-carrier protein] + Malonyl-[acyl-carrier protein] => Acetoacetyl-[acp]. Reaction R04355 (IM45_815), as in step 1 of reaction sequence 1.
* Alternative to steps 3-4: Acetyl-CoA + Malonyl-[acyl-carrier protein] => Acetoacetyl-[acp]. Acetyl-CoA + Malonyl-[acyl-carrier protein] <=> Acetoacetyl-[acp] + CoA + CO2 (R10707, EC 2.3.1.180). Catalysed by 3-oxoacyl-[acyl-carrier-protein] synthase III: IM45_972.

Further reactions:
* Acyl-[acyl-carrier protein] + Malonyl-[acyl-carrier protein] => 3-Oxoacyl-[acyl-carrier protein]. Acyl-[acyl-carrier protein] + Malonyl-[acyl-carrier protein] <=> 3-Oxoacyl-[acyl-carrier protein] + CO2 + Acyl-carrier protein (R02768, EC 2.3.1.41). Catalysed by 3-oxoacyl-[acyl-carrier-protein] synthase I: IM45_815.
* 3-Oxoacyl-[acyl-carrier protein] <=> (3R)-3-Hydroxyacyl-[acyl-carrier protein]. (3R)-3-Hydroxyacyl-[acyl-carrier protein] + NADP+ <=> 3-Oxoacyl-[acyl-carrier protein] + NADPH + H+ (R02767, EC 1.1.1.100). Catalysed by 3-oxoacyl-[acyl-carrier protein] reductase: IM45_968.
* (3R)-3-Hydroxyacyl-[acyl-carrier protein] <=> trans-2,3-Dehydroacyl-[acyl-carrier protein]. (3R)-3-Hydroxyacyl-[acyl-carrier protein] <=> trans-2,3-Dehydroacyl-[acyl-carrier protein] + H2O (R10208, EC 4.2.1.59). Catalysed by 3-hydroxyacyl-[acyl-carrier protein] dehydratase / trans-2-decenoyl-[acyl-carrier protein] isomerase: IM45_918; 3-hydroxyacyl-[acyl-carrier-protein] dehydratase: IM45_1187.
* trans-2,3-Dehydroacyl-[acyl-carrier protein] <=> Acyl-[acyl-carrier protein]. Acyl-[acyl-carrier protein] + NAD+ <=> trans-2,3-Dehydroacyl-[acyl-carrier protein] + NADH + H+ (R01403, EC 1.3.1.9). Catalysed by enoyl-[acyl-carrier protein] reductase I: IM45_678.
* trans-2,3-Dehydroacyl-[acyl-carrier protein] <=> Acyl-[acyl-carrier protein]. Acyl-[acyl-carrier protein] + NADP+ <=> trans-2,3-Dehydroacyl-[acyl-carrier protein] + NADPH + H+ (R01404, EC 1.3.1.10). Catalysed by enoyl-[acyl-carrier protein] reductase I: IM45_678.
* Hexadecanoyl-[acp] + Malonyl-[acyl-carrier protein] => 3-Oxostearoyl-[acp]. Hexadecanoyl-[acp] + Malonyl-[acyl-carrier protein] <=> 3-Oxostearoyl-[acp] + Acyl-carrier protein + CO2 (R07762, EC 2.3.1.41). Catalysed by 3-oxoacyl-[acyl-carrier-protein] synthase I: IM45_815.
* 3-Oxostearoyl-[acp] <=> (3R)-3-Hydroxyoctadecanoyl-[acyl-carrier protein]. 3-Oxostearoyl-[acp] + NADPH + H+ <=> (3R)-3-Hydroxyoctadecanoyl-[acyl-carrier protein] + NADP+ (R07763, EC 1.1.1.100). Catalysed by 3-oxoacyl-[acyl-carrier protein] reductase: IM45_968.
* (3R)-3-Hydroxyoctadecanoyl-[acyl-carrier protein] <=> (2E)-Octadecenoyl-[acp]. (3R)-3-Hydroxyoctadecanoyl-[acyl-carrier protein] <=> (2E)-Octadecenoyl-[acp] + H2O (R07764, EC 2.3.1.-, 4.2.1.-). Catalysed by 3-hydroxyacyl-[acyl-carrier-protein] dehydratase: IM45_1187.
* (2E)-Octadecenoyl-[acp] <=> Octadecanoyl-[acyl-carrier protein]. (2E)-Octadecenoyl-[acp] + NADH + H+ <=> Octadecanoyl-[acyl-carrier protein] + NAD+ (R07765, EC 1.3.1.9). Catalysed by enoyl-[acyl-carrier protein] reductase I: IM45_678.
* trans-Dec-2-enoyl-[acp] <=> cis-Dec-3-enoyl-[acp] (R07639, EC 5.3.3.14). Catalysed by 3-hydroxyacyl-[acyl-carrier protein] dehydratase / trans-2-decenoyl-[acyl-carrier protein] isomerase: IM45_918.

Compounds on the reference map, across all species:
Acetyl-CoA; Malonyl-CoA; Palmitoyl-CoA; Acyl-[acyl-carrier protein]; Acyl-carrier protein; Hexadecanoic acid; Malonate; Long-chain fatty acid; 3-Oxoacyl-[acyl-carrier protein]; trans-2,3-Dehydroacyl-[acyl-carrier protein]; (9Z)-Octadecenoic acid; Oleoyl-[acyl-carrier protein]; Malonyl-[acyl-carrier protein]; (3R)-3-Hydroxyacyl-[acyl-carrier protein]; Octadecanoic acid; Decanoic acid; Dodecanoic acid; Long-chain acyl-CoA; Acetyl-[acyl-carrier protein]; Octadecanoyl-[acyl-carrier protein]; cis-Dec-3-enoyl-[acp]; But-2-enoyl-[acyl-carrier protein]; (3R)-3-Hydroxybutanoyl-[acyl-carrier protein]; (3R)-3-Hydroxydecanoyl-[acyl-carrier protein]; (3R)-3-Hydroxyoctanoyl-[acyl-carrier protein]; (3R)-3-Hydroxypalmitoyl-[acyl-carrier protein]; (3R)-3-Hydroxytetradecanoyl-[acyl-carrier protein]; Dodecanoyl-[acyl-carrier protein]; Acetoacetyl-[acp]; Butyryl-[acp]; 3-Oxohexanoyl-[acp]; (3R)-3-Hydroxyhexanoyl-[acyl-carrier protein]; trans-Hex-2-enoyl-[acp]; Hexanoyl-[acp]; 3-Oxooctanoyl-[acp]; trans-Oct-2-enoyl-[acp]; Octanoyl-[acp]; 3-Oxodecanoyl-[acp]; trans-Dec-2-enoyl-[acp]; Decanoyl-[acp]; 3-Oxododecanoyl-[acp]; (3R)-3-Hydroxydodecanoyl-[acyl-carrier protein]; trans-Dodec-2-enoyl-[acp]; 3-Oxotetradecanoyl-[acp]; trans-Tetradec-2-enoyl-[acp]; Tetradecanoyl-[acp]; 3-Oxohexadecanoyl-[acp]; trans-Hexadec-2-enoyl-[acp]; Hexadecanoyl-[acp]; Octanoic acid; Tetradecanoic acid; (9Z)-Hexadecenoic acid; 3-Oxostearoyl-[acp]; (3R)-3-Hydroxyoctadecanoyl-[acyl-carrier protein]; (2E)-Octadecenoyl-[acp]; Hexadecenoyl-[acyl-carrier protein]; Long-chain acyl-[acyl-carrier protein]; n-7 Unsaturated acyl-[acyl-carrier protein]

This pathway is Fatty acid biosynthesis - Candidatus Palibaumannia cicadellinicola BGSS.
KEGG pathway bcib00061
Class: Metabolism > Lipid metabolism

Modules complete in this genome:
* Fatty acid biosynthesis, initiation (M00082)
* Fatty acid biosynthesis, elongation (M00083)

Related pathways:
* Citrate cycle (TCA cycle); Mycolic acid biosynthesis; Glycerolipid metabolism; Glycerophospholipid metabolism; Pyruvate metabolism; Lipoic acid metabolism
